One subsystem of KEGG-1 (Salb-GEM), a genome-scale metabolic model of Streptomyces albus J1074: 29 reactions and 49 genes.

1. ATP:D-ribose 5-phosphotransferase, EC 2.7.1.15
   ATP + D-Ribose <-> ADP + D-Ribose 5-phosphate  (system)
   Genes: WP_003951980.1 or WP_015508035.1
   Note: Included by getKEGGModelFromOrganism (using HMMs)

2. ATP:D-ribose-5-phosphate diphosphotransferase, EC 2.7.6.1
   ATP + D-Ribose 5-phosphate <-> AMP + 5-Phospho-alpha-D-ribose 1-diphosphate  (system)
   Genes: WP_003950293.1
   Note: Included by getKEGGModelFromOrganism (using HMMs)

3. D-Ribose 1,5-phosphomutase, EC 5.4.2.2, 5.4.2.7
   alpha-D-Ribose 1-phosphate <-> D-Ribose 5-phosphate  (system)
   Genes: WP_015508239.1 or WP_015507215.1
   Note: Included by getKEGGModelFromOrganism (using HMMs)

4. sedoheptulose-7-phosphate:D-glyceraldehyde-3-phosphate glycolaldehyde transferase, EC 2.2.1.1
   D-Glyceraldehyde 3-phosphate + Sedoheptulose 7-phosphate <-> D-Ribose 5-phosphate + D-Xylulose 5-phosphate  (system)
   Genes: WP_003947452.1
   Note: Included by getKEGGModelFromOrganism (using HMMs)

5. D-Ribulose-5-phosphate 3-epimerase, EC 5.1.3.1
   D-Ribulose 5-phosphate <-> D-Xylulose 5-phosphate  (system)
   Genes: WP_003947007.1
   Note: Included by getKEGGModelFromOrganism (using HMMs)

6. D-xylulose 5-phosphate D-glyceraldehyde-3-phosphate-lyase (adding phosphate; acetyl-phosphate-forming), EC 4.1.2.9
   Orthophosphate + D-Xylulose 5-phosphate <-> H2O + D-Glyceraldehyde 3-phosphate + Acetyl phosphate  (system)
   Genes: WP_003951516.1
   Note: Included by getKEGGModelFromOrganism (using HMMs)

7. D-glyceraldehyde 3-phosphate:NADP+ oxidoreductase, EC 1.2.1.9, 1.2.1.90
   H2O + NADP+ + D-Glyceraldehyde 3-phosphate <-> NADPH + H+ + 3-Phospho-D-glycerate  (system)
   Genes: WP_003951171.1
   Note: Included by getKEGGModelFromOrganism (using HMMs)

8. D-glyceraldehyde-3-phosphate:NAD+ oxidoreductase, EC 1.2.1.90
   H2O + NAD+ + D-Glyceraldehyde 3-phosphate <-> NADH + H+ + 3-Phospho-D-glycerate  (system)
   Genes: WP_003951171.1
   Note: Included by getKEGGModelFromOrganism (using HMMs)

9. 2-deoxy-D-ribose-5-phosphate acetaldehyde-lyase (D-glyceraldehyde-3-phosphate-forming), EC 4.1.2.4
   2-Deoxy-D-ribose 5-phosphate <-> Acetaldehyde + D-Glyceraldehyde 3-phosphate  (system)
   Genes: WP_037629573.1
   Note: Included by getKEGGModelFromOrganism (using HMMs)

10. beta-D-fructose-1,6-bisphosphate D-glyceraldehyde-3-phosphate-lyase (glycerone-phosphate-forming), EC 4.1.2.13
   beta-D-Fructose 1,6-bisphosphate <-> Glycerone phosphate + D-Glyceraldehyde 3-phosphate  (system)
   Genes: WP_003949177.1 or WP_003949939.1
   Note: Included by getKEGGModelFromOrganism (using HMMs)

11. sedoheptulose-7-phosphate:D-glyceraldehyde-3-phosphate glyceronetransferase, EC 2.2.1.2
   D-Glyceraldehyde 3-phosphate + Sedoheptulose 7-phosphate <-> D-Erythrose 4-phosphate + beta-D-Fructose 6-phosphate  (system)
   Genes: WP_003947453.1
   Note: Included by getKEGGModelFromOrganism (using HMMs)

12. beta-D-Fructose 6-phosphate:D-glyceraldehyde-3-phosphate glycolaldehyde transferase, EC 2.2.1.1
   D-Glyceraldehyde 3-phosphate + beta-D-Fructose 6-phosphate <-> D-Xylulose 5-phosphate + D-Erythrose 4-phosphate  (system)
   Genes: WP_003947452.1
   Note: Included by getKEGGModelFromOrganism (using HMMs)

13. diphosphate:beta-D-fructose-6-phosphate 1-phosphotransferase, EC 2.7.1.90
   Diphosphate + beta-D-Fructose 6-phosphate <-> Orthophosphate + beta-D-Fructose 1,6-bisphosphate  (system)
   Genes: WP_003946794.1 or WP_003950939.1
   Note: Included by getKEGGModelFromOrganism (using HMMs)

14. ATP:D-fructose-6-phosphate 1-phosphotransferase, EC 2.7.1.11
   ATP + beta-D-Fructose 6-phosphate <-> ADP + beta-D-Fructose 1,6-bisphosphate  (system)
   Genes: WP_003946794.1 or WP_003950939.1 or WP_003952325.1
   Note: Included by getKEGGModelFromOrganism (using HMMs)

15. beta-D-Fructose 1,6-bisphosphate 1-phosphohydrolase, EC 3.1.3.11
   H2O + beta-D-Fructose 1,6-bisphosphate <-> Orthophosphate + beta-D-Fructose 6-phosphate  (system)
   Genes: WP_003948237.1
   Note: Included by getKEGGModelFromOrganism (using HMMs)

16. alpha-D-Glucose 6-phosphate ketol-isomerase, EC 5.3.1.9
   alpha-D-Glucose 6-phosphate <-> beta-D-Fructose 6-phosphate  (system)
   Genes: WP_003947453.1 or WP_015508056.1
   Note: Included by getKEGGModelFromOrganism (using HMMs)

17. 2-dehydro-3-deoxy-6-phospho-D-gluconate D-glyceraldehyde-3-phosphate-lyase (pyruvate-forming), EC 4.1.2.14, 4.1.2.55
   2-Dehydro-3-deoxy-6-phospho-D-gluconate <-> Pyruvate + D-Glyceraldehyde 3-phosphate  (system)
   Genes: WP_003947791.1
   Note: Included by getKEGGModelFromOrganism (using HMMs)

18. beta-D-Glucose:NAD+ 1-oxoreductase, EC 1.1.1.47
   NAD+ + beta-D-Glucose <-> NADH + H+ + D-Glucono-1,5-lactone  (system)
   Genes: WP_003951438.1 or WP_015506940.1 or WP_003947165.1 or WP_003951344.1 or WP_003948181.1 or WP_003947377.1 or WP_015506942.1 or WP_003948545.1 or WP_003950303.1 or WP_003947914.1 or WP_003948717.1 or WP_015506850.1 or WP_003947886.1 or WP_003949132.1 or WP_003946586.1 or WP_003946893.1 or WP_078485244.1 or WP_015508343.1 or WP_015507521.1 or WP_003951993.1
   Note: Included by getKEGGModelFromOrganism (using HMMs)

19. beta-D-Glucose:NADP+ 1-oxoreductase, EC 1.1.1.47
   NADP+ + beta-D-Glucose <-> NADPH + H+ + D-Glucono-1,5-lactone  (system)
   Genes: WP_003951438.1 or WP_015506940.1 or WP_003947165.1 or WP_003951344.1 or WP_003948181.1 or WP_003947377.1 or WP_015506942.1 or WP_003948545.1 or WP_003950303.1 or WP_003947914.1 or WP_003948717.1 or WP_015506850.1 or WP_003947886.1 or WP_003949132.1 or WP_003946586.1 or WP_003946893.1 or WP_078485244.1 or WP_015508343.1 or WP_015507521.1 or WP_003951993.1
   Note: Included by getKEGGModelFromOrganism (using HMMs)

20. ATP:2-dehydro-3-deoxy-D-gluconate 6-phosphotransferase, EC 2.7.1.45, 2.7.1.178
   ATP + 2-Dehydro-3-deoxy-D-gluconate <-> ADP + 2-Dehydro-3-deoxy-6-phospho-D-gluconate  (system)
   Genes: WP_018468310.1
   Note: Included by getKEGGModelFromOrganism (using HMMs)

21. ATP:D-Gluconate 6-phosphotransferase, EC 2.7.1.12
   ATP + D-Gluconic acid <-> ADP + 6-Phospho-D-gluconate  (system)
   Genes: WP_003947239.1
   Note: Included by getKEGGModelFromOrganism (using HMMs)

22. 6-phospho-D-gluconate:NADP+ 2-oxidoreductase (decarboxylating), EC 1.1.1.44, 1.1.1.351
   NADP+ + 6-Phospho-D-gluconate <-> NADPH + CO2 + H+ + D-Ribulose 5-phosphate  (system)
   Genes: WP_003946749.1 or WP_003949370.1
   Note: Included by getKEGGModelFromOrganism (using HMMs)

23. 6-phospho-D-gluconate:NAD+ 2-oxidoreductase (decarboxylating), EC 1.1.1.343, 1.1.1.351
   NAD+ + 6-Phospho-D-gluconate <-> NADH + CO2 + H+ + D-Ribulose 5-phosphate  (system)
   Genes: WP_003946749.1 or WP_003949370.1
   Note: Included by getKEGGModelFromOrganism (using HMMs)

24. 6-Phospho-D-glucono-1,5-lactone lactonohydrolase, EC 3.1.1.31
   H2O + D-Glucono-1,5-lactone 6-phosphate <-> 6-Phospho-D-gluconate  (system)
   Genes: WP_003947456.1 or WP_003952235.1
   Note: Included by getKEGGModelFromOrganism (using HMMs)

25. alpha-D-Glucose 6-phosphate ketol-isomerase, EC 5.1.3.15, 5.3.1.9
   alpha-D-Glucose 6-phosphate <-> beta-D-Glucose 6-phosphate  (system)
   Genes: WP_003947453.1 or WP_015508056.1
   Note: Included by getKEGGModelFromOrganism (using HMMs)

26. beta-D-glucose-6-phosphate:NADP+ 1-oxoreductase, EC 1.1.1.49, 1.1.1.363
   NADP+ + beta-D-Glucose 6-phosphate <-> NADPH + H+ + D-Glucono-1,5-lactone 6-phosphate  (system)
   Genes: WP_003947454.1 or WP_003952209.1
   Note: Included by getKEGGModelFromOrganism (using HMMs)

27. beta-D-glucose-6-phosphate:NAD+ 1-oxidoreductase, EC 1.1.1.363, 1.1.1.388
   NAD+ + beta-D-Glucose 6-phosphate <-> NADH + H+ + D-Glucono-1,5-lactone 6-phosphate  (system)
   Genes: WP_003947454.1 or WP_003952209.1
   Note: Included by getKEGGModelFromOrganism (using HMMs)

28. Deoxyribokinase, EC 2.7.1.15
   ADP + 2-Deoxy-D-ribose 5-phosphate <-> ATP + Deoxyribose  (system)
   Genes: WP_003951980.1 or WP_015508035.1
   Note: Included by getKEGGModelFromOrganism (using HMMs)

29. ATP:(R)-glycerate 2-phosphotransferase, EC 2.7.1.165
   ATP + D-Glycerate <-> ADP + 2-Phospho-D-glycerate  (system)
   Genes: WP_037630235.1 or WP_008415139.1
   Note: Included by getKEGGModelFromOrganism (using HMMs)

Subsystem: Pentose phosphate pathway